One subsystem of C_comes_ATCC27758 (cumbof/muODE), a genome-scale metabolic model of an organism or community that the file does not name: 3 reactions and 4 genes.

reaction | equation | compartment | EC | gene rule | PMID
ATP phosphohydrolase (protein-secreting) | H2O + ATP -> H+ + ADP + Phosphate | cytosol | 7.1.2.2 | NZ_DS499516_1_73 or NZ_DS499543_1_44 or NZ_DS499538_1_25 | -
UTP:ammonia ligase(ADP-forming) | ATP + NH3 + UTP -> 2 H+ + ADP + Phosphate + CTP | cytosol | 6.3.4.2 | NZ_DS499539_1_23 | -
UTP:L-glutamine amido-ligase (ADP-forming) | H2O + ATP + L-Glutamine + UTP -> 2 H+ + ADP + Phosphate + L-Glutamate + CTP | cytosol | 6.3.4.2 | NZ_DS499539_1_23 | -

Subsystem: UTP and CTP dephosphorylation I